Reactions with no subsystem in Synechocystis sp. PCC 6803 (part 2 of 2)
Subsystem of iSynCJ816 (SBRG/bigg_models_data), a genome-scale metabolic model of Synechocystis sp. PCC 6803. It holds 228 reactions and 219 genes.

- 2 1,2-Diacyl-3-beta-D-galactosyl-sn-glycerol (n-C18_3) -> 1,2-Diacyl-sn-glycerol (dioctadec-6-9-12-trienoyl, n-C18_3) + Digalactosyl-diacylglycerol(n-C18_3) in the cytosol. 3-beta-D-Galactosyl-1,2-diacylglycerol mono-beta-D-galactosyldiacyl glycerol beta-D-galactosyltransferase (n-C18 3), encoded by slr1508.
- 1,2-Diacyl-sn-glycerol (dioctadec-6-9-12-trienoyl, n-C18_3) + UDP-alpha-D-galactose -> H+ + 1,2-Diacyl-3-beta-D-galactosyl-sn-glycerol (n-C18_3) + UDP in the cytosol. UDPgalactose 1,2-diacylglycerol 3-beta-D-galactosyltransferase (n-C18 3), encoded by slr1508.
- 1,2-Diacyl-3-beta-D-galactosyl-sn-glycerol (n-C18_3) + UDP-alpha-D-galactose -> Digalactosyl-diacylglycerol(n-C18_3) + UDP in the cytosol. digalactosyldiacylglycerol synthase (n-C18 3), encoded by slr1508.
- H+ + NADPH + Oxygen + Linoleoyl-[acyl-carrier protein] -> 2 H2O + NADP+ + alpha-Linolenoyl-ACP in the cytosol. delta-15 desaturase, encoded by sll1441.
- H+ + NADPH + Oxygen + alpha-Linolenoyl-ACP -> 2 H2O + NADP+ + OctadecatetraenoilACP in the cytosol. delta-6 desaturase, encoded by sll0262.
- sn-Glycerol 3-phosphate + OctadecatetraenoilACP -> 1-octadec-6-9-12-15-tetraenoyl-sn-glycerol 3-phosphate + Acyl-carrier protein in the cytosol. glycerol-3-phosphate acyltransferase (C18 3), encoded by sll1510 or sll1973.
- 1-octadec-6-9-12-15-tetraenoyl-sn-glycerol 3-phosphate + OctadecatetraenoilACP -> Acyl-carrier protein + 1,2-dioctadec-6-9-12-15-tetraenoyl-sn-glycerol 3-phosphate in the cytosol. 1-octadec-enoyl-sn-glycerol 3-phosphate O-acyltransferase (n-C18 4), encoded by sll1848.
- CTP + H+ + 1,2-dioctadec-6-9-12-15-tetraenoyl-sn-glycerol 3-phosphate -> CDP-1,2-dioctadec-6-9-12-15-tetraenoylglycerol + Diphosphate in the cytosol. CDP-diacylglycerol synthetase (n-C18 4), encoded by slr1369.
- CDP-1,2-dioctadec-6-9-12-15-tetraenoylglycerol + sn-Glycerol 3-phosphate -> CMP + H+ + Phosphatidylglycerophosphate (dioctadec-6-9-12-15-tetraenoyl, n-C18_4) in the cytosol. Phosphatidylglycerol synthase (n-C18 4), encoded by sll1522.
- H2O + Phosphatidylglycerophosphate (dioctadec-6-9-12-15-tetraenoyl, n-C18_4) -> Phosphatidylglycerol (dioctadec-6-9-12-15-tetraenoyl, n-C18_4) + Orthophosphate in the cytosol. phosphatidylglycerol phosphate phosphatase (n-C18 4), no gene assigned.
- H2O + 1,2-dioctadec-6-9-12-15-tetraenoyl-sn-glycerol 3-phosphate -> 1,2-Diacyl-sn-glycerol (dioctadec-6-9-12-15-tetraenoyl, n-C18_4) + Orthophosphate in the cytosol. Phosphatidate phosphatase (n-C18 4), encoded by sll0545.
- 1,2-Diacyl-sn-glycerol (dioctadec-6-9-12-15-tetraenoyl, n-C18_4) + UDP-glucose -> 3-D-glucosyl-1,2-Diacylglycerol (n-C18_4) + H+ + UDP in the cytosol. UDPglucose:1,2-diacylglycerol 3-beta-D-glucosyltransferase (n-C18 4), encoded by sll1377.
- 3-D-glucosyl-1,2-Diacylglycerol (n-C18_4) <-> 1,2-Diacyl-3-beta-D-galactosyl-sn-glycerol (n-C18_4) in the cytosol. 1,2-diacylglycerol 3-beta-D-glucose epimerase(n-C18 4), no gene assigned.
- 2 1,2-Diacyl-3-beta-D-galactosyl-sn-glycerol (n-C18_4) -> 1,2-Diacyl-sn-glycerol (dioctadec-6-9-12-15-tetraenoyl, n-C18_4) + Digalactosyl-diacylglycerol(n-C18_4) in the cytosol. 3-beta-D-Galactosyl-1,2-diacylglycerol mono-beta-D-galactosyldiacyl glycerol beta-D-galactosyltransferase (n-C18 4), encoded by slr1508.
- 1,2-Diacyl-sn-glycerol (dioctadec-6-9-12-15-tetraenoyl, n-C18_4) + UDP-alpha-D-galactose -> H+ + 1,2-Diacyl-3-beta-D-galactosyl-sn-glycerol (n-C18_4) + UDP in the cytosol. UDPgalactose 1,2-diacylglycerol 3-beta-D-galactosyltransferase (n-C18 4), encoded by slr1508.
- 1,2-Diacyl-3-beta-D-galactosyl-sn-glycerol (n-C18_4) + UDP-alpha-D-galactose -> Digalactosyl-diacylglycerol(n-C18_4) + UDP in the cytosol. digalactosyldiacylglycerol synthase (n-C18 4), encoded by slr1508.
- sn-Glycerol 3-phosphate + alpha-Linolenoyl-ACP -> 1-octadec-9-12-15-trienoyl-sn-glycerol 3-phosphate + Acyl-carrier protein in the cytosol. glycerol-3-phosphate acyltransferase (C18 3), encoded by sll1510 or sll1973.
- 1-octadec-9-12-15-trienoyl-sn-glycerol 3-phosphate + Linoleoyl-[acyl-carrier protein] -> Acyl-carrier protein + 1,2-dioctadec-9-12-15-trienoyl-sn-glycerol 3-phosphate in the cytosol. 1-octadec-enoyl-sn-glycerol 3-phosphate O-acyltransferase (n-C18 3), encoded by sll1848.
- CTP + H+ + 1,2-dioctadec-9-12-15-trienoyl-sn-glycerol 3-phosphate -> CDP-1,2-dioctadec-9-12-15-trienoylglycerol + Diphosphate in the cytosol. CDP-diacylglycerol synthetase (n-C18 3), encoded by slr1369.
- CDP-1,2-dioctadec-9-12-15-trienoylglycerol + sn-Glycerol 3-phosphate -> CMP + H+ + Phosphatidylglycerophosphate (dioctadec-9-12-15-trienoyl, n-C18_3) in the cytosol. Phosphatidylglycerol synthase (n-C18 3), encoded by sll1522.
- H2O + Phosphatidylglycerophosphate (dioctadec-9-12-15-trienoyl, n-C18_3) -> Phosphatidylglycerol (dioctadec-9-12-15-trienoyl, n-C18_3) + Orthophosphate in the cytosol. phosphatidylglycerol phosphate phosphatase (n-C18 3), no gene assigned.
- H2O + 1,2-dioctadec-9-12-15-trienoyl-sn-glycerol 3-phosphate -> 1,2-Diacyl-sn-glycerol (dioctadec-9-12-15-trienoyl, n-C18_3) + Orthophosphate in the cytosol. Phosphatidate phosphatase (n-C18 3), encoded by sll0545.
- 1,2-Diacyl-sn-glycerol (dioctadec-9-12-15-trienoyl, n-C18_3) + UDP-glucose -> 3-D-glucosyl-1,2-Diacylglycerol (n-C18_3) + H+ + UDP in the cytosol. UDPglucose:1,2-diacylglycerol 3-beta-D-glucosyltransferase (n-C18 3), encoded by sll1377.
- 3-D-glucosyl-1,2-Diacylglycerol (n-C18_3) <-> 1,2-Diacyl-3-beta-D-galactosyl-sn-glycerol (n-C18_3) in the cytosol. 1,2-diacylglycerol 3-beta-D-glucose epimerase(n-C18 3), no gene assigned.
- 2 1,2-Diacyl-3-beta-D-galactosyl-sn-glycerol (n-C18_3) -> 1,2-Diacyl-sn-glycerol (dioctadec-9-12-15-trienoyl, n-C18_3) + Digalactosyl-diacylglycerol(n-C18_3) in the cytosol. 3-beta-D-Galactosyl-1,2-diacylglycerol mono-beta-D-galactosyldiacyl glycerol beta-D-galactosyltransferase (n-C18 3), encoded by slr1508.
- 1,2-Diacyl-sn-glycerol (dioctadec-9-12-15-trienoyl, n-C18_3) + UDP-alpha-D-galactose -> H+ + 1,2-Diacyl-3-beta-D-galactosyl-sn-glycerol (n-C18_3) + UDP in the cytosol. UDPgalactose 1,2-diacylglycerol 3-beta-D-galactosyltransferase (n-C18 3), encoded by slr1508.
- 1,2-Diacyl-3-beta-D-galactosyl-sn-glycerol (n-C18_3) + UDP-alpha-D-galactose -> Digalactosyl-diacylglycerol(n-C18_3) + UDP in the cytosol. digalactosyldiacylglycerol synthase (n-C18 3), encoded by slr1508.
- sn-Glycerol 3-phosphate + Linoleoyl-[acyl-carrier protein] -> 1-octadec-9-12-dienoyl-sn-glycerol 3-phosphate + Acyl-carrier protein in the cytosol. glycerol-3-phosphate acyltransferase (C18 2), encoded by sll1510 or sll1973.
- 1-octadec-9-12-dienoyl-sn-glycerol 3-phosphate + Linoleoyl-[acyl-carrier protein] -> Acyl-carrier protein + 1,2-dioctadec-9-12-dienoyl-sn-glycerol 3-phosphate in the cytosol. 1-octadec-enoyl-sn-glycerol 3-phosphate O-acyltransferase (n-C18 2), encoded by sll1848.
- CTP + H+ + 1,2-dioctadec-9-12-dienoyl-sn-glycerol 3-phosphate -> CDP-1,2-dioctadec-9-12-dienoylglycerol + Diphosphate in the cytosol. CDP-diacylglycerol synthetase (n-C18 2), encoded by slr1369.
- CDP-1,2-dioctadec-9-12-dienoylglycerol + sn-Glycerol 3-phosphate -> CMP + H+ + Phosphatidylglycerophosphate (dioctadec-9-12-dienoyl, n-C18_2) in the cytosol. Phosphatidylglycerol synthase (n-C18 2), encoded by sll1522.
- H2O + Phosphatidylglycerophosphate (dioctadec-9-12-dienoyl, n-C18_2) -> Phosphatidylglycerol (dioctadec-9-12-dienoyl, n-C18_2) + Orthophosphate in the cytosol. phosphatidylglycerol phosphate phosphatase (n-C18 2), no gene assigned.
- H2O + 1,2-dioctadec-9-12-dienoyl-sn-glycerol 3-phosphate -> 1,2-Diacyl-sn-glycerol (dioctadec-9-12-dienoyl, n-C18_2) + Orthophosphate in the cytosol. Phosphatidate phosphatase (n-C18 2), encoded by sll0545.
- 1,2-Diacyl-sn-glycerol (dioctadec-9-12-dienoyl, n-C18_2) + UDP-glucose -> 3-D-glucosyl-1,2-Diacylglycerol (n-C18_2) + H+ + UDP in the cytosol. UDPglucose:1,2-diacylglycerol 3-beta-D-glucosyltransferase (n-C18 2), encoded by sll1377.
- 3-D-glucosyl-1,2-Diacylglycerol (n-C18_2) <-> 1,2-Diacyl-3-beta-D-galactosyl-sn-glycerol (n-C18_2) in the cytosol. 1,2-diacylglycerol 3-beta-D-glucose epimerase(n-C18 2), no gene assigned.
- 2 1,2-Diacyl-3-beta-D-galactosyl-sn-glycerol (n-C18_2) -> 1,2-Diacyl-sn-glycerol (dioctadec-9-12-dienoyl, n-C18_2) + Digalactosyl-diacylglycerol(n-C18_2) in the cytosol. 3-beta-D-Galactosyl-1,2-diacylglycerol mono-beta-D-galactosyldiacyl glycerol beta-D-galactosyltransferase (n-C18 2), encoded by slr1508.
- 1,2-Diacyl-sn-glycerol (dioctadec-9-12-dienoyl, n-C18_2) + UDP-alpha-D-galactose -> H+ + 1,2-Diacyl-3-beta-D-galactosyl-sn-glycerol (n-C18_2) + UDP in the cytosol. UDPgalactose 1,2-diacylglycerol 3-beta-D-galactosyltransferase (n-C18 2), encoded by slr1508.
- 1,2-Diacyl-3-beta-D-galactosyl-sn-glycerol (n-C18_2) + UDP-alpha-D-galactose -> Digalactosyl-diacylglycerol(n-C18_2) + UDP in the cytosol. digalactosyldiacylglycerol synthase (n-C18 2), encoded by slr1508.
- sn-Glycerol 3-phosphate + Oleoyl-[acyl-carrier protein] -> 1-octadec-9-enoyl-sn-glycerol 3-phosphate + Acyl-carrier protein in the cytosol. glycerol-3-phosphate acyltransferase (C18 1), encoded by sll1510 or sll1973.
- 1-octadec-9-enoyl-sn-glycerol 3-phosphate + Oleoyl-[acyl-carrier protein] -> Acyl-carrier protein + 1,2-dioctadec-9-enoyl-sn-glycerol 3-phosphate in the cytosol. 1-octadec-enoyl-sn-glycerol 3-phosphate O-acyltransferase (n-C18 1), encoded by sll1848.
- CTP + H+ + 1,2-dioctadec-9-enoyl-sn-glycerol 3-phosphate -> CDP-1,2-dioctadec-9-enoylglycerol + Diphosphate in the cytosol. CDP-diacylglycerol synthetase (n-C18 1), encoded by slr1369.
- CDP-1,2-dioctadec-9-enoylglycerol + sn-Glycerol 3-phosphate -> CMP + H+ + Phosphatidylglycerophosphate (dioctadec-9-enoyl, n-C18_1) in the cytosol. Phosphatidylglycerol synthase (n-C18 1), encoded by sll1522.
- H2O + Phosphatidylglycerophosphate (dioctadec-9-enoyl, n-C18_1) -> Phosphatidylglycerol (dioctadec-9-enoyl, n-C18_1) + Orthophosphate in the cytosol. phosphatidylglycerol phosphate phosphatase (n-C18 1), no gene assigned.
- H2O + 1,2-dioctadec-9-enoyl-sn-glycerol 3-phosphate -> 1,2-Diacyl-sn-glycerol (dioctadec-9-enoyl, n-C18_1) + Orthophosphate in the cytosol. Phosphatidate phosphatase (n-C18 1), encoded by sll0545.
- 1,2-Diacyl-sn-glycerol (dioctadec-9-enoyl, n-C18_1) + UDP-glucose -> 3-D-glucosyl-1,2-Diacylglycerol (n-C18_1) + H+ + UDP in the cytosol. UDPglucose:1,2-diacylglycerol 3-beta-D-glucosyltransferase (n-C18 1), encoded by sll1377.
- 3-D-glucosyl-1,2-Diacylglycerol (n-C18_1) <-> 1,2-Diacyl-3-beta-D-galactosyl-sn-glycerol (n-C18_1) in the cytosol. 1,2-diacylglycerol 3-beta-D-glucose epimerase(n-C18 1), no gene assigned.
- 2 1,2-Diacyl-3-beta-D-galactosyl-sn-glycerol (n-C18_1) -> 1,2-Diacyl-sn-glycerol (dioctadec-9-enoyl, n-C18_1) + Digalactosyl-diacylglycerol(n-C18_1) in the cytosol. 3-beta-D-Galactosyl-1,2-diacylglycerol mono-beta-D-galactosyldiacyl glycerol beta-D-galactosyltransferase (n-C18 1), encoded by slr1508.
- 1,2-Diacyl-sn-glycerol (dioctadec-9-enoyl, n-C18_1) + UDP-alpha-D-galactose -> H+ + 1,2-Diacyl-3-beta-D-galactosyl-sn-glycerol (n-C18_1) + UDP in the cytosol. UDPgalactose 1,2-diacylglycerol 3-beta-D-galactosyltransferase (n-C18 1), encoded by slr1508.
- 1,2-Diacyl-3-beta-D-galactosyl-sn-glycerol (n-C18_1) + UDP-alpha-D-galactose -> Digalactosyl-diacylglycerol(n-C18_1) + UDP in the cytosol. digalactosyldiacylglycerol synthase (n-C18 1), encoded by slr1508.
- Nicotinate D-ribonucleotide + Diphosphate <-> H+ + Nicotinate + 5-Phospho-alpha-D-ribose 1-diphosphate in the cytosol. nicotinamide phosphoribosyltransferase, encoded by slr0788.
- 2-Dehydropantoate + H+ + NADPH -> NADP+ + (R)-Pantoate in the cytosol. 2-dehydropantoate 2-reductase, encoded by sll1363.
- H+ + NADPH + UDP-N-acetyl-3-(1-carboxyvinyl)-D-glucosamine -> NADP+ + UDP-N-acetylmuramate in the cytosol. UDP-N-acetylenolpyruvoylglucosamine reductase, encoded by slr1424.
- Orthophosphate + D-Xylulose 5-phosphate -> Acetyl phosphate + D-Glyceraldehyde 3-phosphate + H2O in the cytosol. xylulose-5-phosphate phosphoketolase, encoded by sll0529 or slr0453.
- D-Glyceraldehyde 3-phosphate + NAD+ + Orthophosphate -> 3-Phospho-D-glyceroyl phosphate + H+ + NADH in the cytosol. glyceraldehyde-3-phosphate dehydrogenase, encoded by slr0884.
- 3-Phospho-D-glyceroyl phosphate + H+ + NADPH -> D-Glyceraldehyde 3-phosphate + NADP+ + Orthophosphate in the cytosol. glyceraldehyde-3-phosphate dehydrogenase (NAD(P)+) (phosphorylating), encoded by sll1342.
- Light -> Photons in the thylakoidMembrane. Photon split, no gene assigned.
- Photons -> Photons with 680nm wavelength in the thylakoidMembrane. Photons of 680nm, no gene assigned.
- Photons with 680nm wavelength + Neutral reaction centre of the Photosystem II + Internal bound plastoquinone of the Photosystem II -> Positive charged reaction centre of the Photosystem II + Internal bound semiquinone radical of the Photosystem II in the thylakoidMembrane. photosystem II, encoded by sll0258 and sll0427 and sll0849 and sll0851 and sll1194 and sll1398 and sll1418 and sll1867 and slr0906 and slr0927 and slr1181 and slr1311 and slr1645 and slr1739 and slr2034 and sml0001 and sml0002 and sml0003 and sml0005 and sml0007 and smr0001 and smr0006 and smr0007 and smr0008 and smr0009 and ssl2598 and ssr3451 and sll0217 and sll0219.
- Photons -> Photons with 700nm wavelength in the thylakoidMembrane. Photons of 700nm, no gene assigned.
- Plastosemiquinone located at the stromal side of the Cytochrome-b6/f complex -> Plastoquinone-9 in the thylakoidMembrane. cytochrome b6/f complex, encoded by sll1796 and sll1317 and slr0342 and sll1182 and sll1316 and slr1185 and slr0343 and sll0199 and smr0010 and ssl3803 and smr0003 and sml0004 and sll1578 and sll1577 and sll1579 and sll1580 and ssl3093 and slr1878 and sll1471 and slr2051 and slr2067 and slr1986 and ssr3383 and sll0928 and slr0335 and slr1459.
- Plastosemiquinone located at the stromal side of the Cytochrome-b6/f complex -> Plastoquinone-9 in the cytosolicMembrane. cytochrome b6/f complex periplasm, encoded by sll1796 and sll1317 and slr0342 and sll1182 and sll1316 and slr1185 and slr0343 and sll0199 and smr0010 and ssl3803 and smr0003 and sml0004 and sll1578 and sll1577 and sll1579 and sll1580 and ssl3093 and slr1878 and sll1471 and slr2051 and slr2067 and slr1986 and ssr3383 and sll0928 and slr0335 and slr1459.
- 2 Reduced ferredoxin + 2 H+ + Thioredoxin disulfide -> 2 Oxidized ferredoxin + Thioredoxin in the cytosol. ferredoxin thioredoxin reductase (EC 1.8.7.2), encoded by sll0554 and ssr0330.
- Acetaldehyde + H+ + NADPH -> Ethanol + NADP+ in the cytosol. alcohol dehydrogenase (ethanol, NADP), encoded by slr0942.
- HCO3 + Phosphoenolpyruvate -> Oxaloacetate + Orthophosphate in the cytosol. phosphoenolpyruvate carboxylase, encoded by sll0920.
- Glycolate + NAD+ -> Glyoxylate + H+ + NADH in the cytosol. Glycolate dehydrogenase (nadh), encoded by (sll0404 or slr0806) and sll1189 and sll1831.
- Aminoimidazole ribotide + ATP + CO2 + H2O <-> 5-Carboxyamino-1-(5-phospho-D-ribosyl)imidazole + ADP + 2 H+ + Orthophosphate in the cytosol. phosphoribosylaminoimidazole carboxylase, encoded by sll0578.
- 5-Carboxyamino-1-(5-phospho-D-ribosyl)imidazole <-> 1-(5-Phospho-D-ribosyl)-5-amino-4-imidazolecarboxylate in the cytosol. phosphoribosylaminoimidazole carboxymutase, encoded by sll0901.
- dAMP + H2O <-> Deoxyadenosine + Orthophosphate in the cytosol. 2'-Deoxyadenosine 5'-monophosphate phosphohydrolase, encoded by sll1108 or sll1459.
- ATP + dAMP <-> ADP + dADP in the cytosol. deoxyadenylate kinase, encoded by sll1059 or sll1815.
- Chorismate -> 4-Hydroxybenzoate + Pyruvate in the cytosol. chorismate pyruvate-lyase (4-hydroxybenzoate-forming), encoded by sll1797.
- 3-Nonaprenyl-4-hydroxybenzoate -> 2-Methyl-6-solanyl-1,4-benzoquinol + H2O in the cytosol. plastoquinone biosynthesis 1, encoded by sll0936 or slr1099 or slr1300.
- 2-Methyl-6-solanyl-1,4-benzoquinol + S-Adenosyl-L-methionine -> S-Adenosyl-L-homocysteine + H+ + Plastoquinone-9 in the cytosol. plastoquinone biosynthesis 2, encoded by sll0418.
- H+ + 2-Succinylbenzoyl-CoA -> 1,4-Dihydroxy-2-naphthoyl-CoA + H2O in the cytosol. naphthoate synthase a, encoded by sll1127.
- 1,4-Dihydroxy-2-naphthoyl-CoA + H2O -> CoA + 1,4-Dihydroxy-2-naphthoate + H+ in the cytosol. naphthoate synthase b, encoded by slr0204.
- 1,4-Dihydroxy-2-naphthoate + H+ + Phytyl diphosphate -> CO2 + 2-Phytyl-1,4-naphthoquinone + Diphosphate in the cytosol. 1,4-dihydroxy-2-naphthoate phytyltransferase, encoded by slr1518.
- Reduced FMN + NADP+ <-> oxidized FMN + H+ + NADPH in the cytosol. FMNH2 oxidoreductase (FMN), encoded by slr0945.
- 2 Cob(II)yrinate a,c diamide + Reduced FMN <-> 2 Cob(I)yrinate a,c diamide + oxidized FMN + 2 H+ in the cytosol. cob(II)yrinic acid a,c-diamide reductase (FMN), encoded by slr0001.
- oxidized FMN + H2O -> Orthophosphate + Riboflavin in the cytosol. acid phosphatase (FMN), encoded by sll1108.
- Reduced FMN + H+ + NADH + Oxygen -> Dimethylbenzimidazole + D-Erythrose 4-phosphate + H2O + NAD+ in the cytosol. 5,6-dimethylbenzimidazole synthase (NADH), encoded by slr1719 or slr0001.
- Dimethylbenzimidazole + Nicotinate D-ribonucleotide -> H+ + Nicotinate + N1-(5-Phospho-alpha-D-ribosyl)-5,6-dimethylbenzimidazole in the cytosol. Nicotinate-nucleotide phospho-D-ribosyltransferase, encoded by sll1500.
- H2O + N1-(5-Phospho-alpha-D-ribosyl)-5,6-dimethylbenzimidazole -> Orthophosphate + alpha-Ribazole in the cytosol. N1-(alpha-D-ribosyl)-5,6-dimethylbenzimidazole phosphatase, encoded by slr1124.
- D-Erythrose 4-phosphate + H2O + NAD+ -> 4-Phospho-D-erythronate + 2 H+ + NADH in the cytosol. D-erythrose 4-phosphate oxidoreductase (NAD), no gene assigned.
- 4-Phospho-D-erythronate + NAD+ -> 2-Oxo-3-hydroxy-4-phosphobutanoate + H+ + NADH in the cytosol. 4-phospho-D-erythronate 2-oxidoreductase (NAD), no gene assigned.
- S-Adenosylmethioninamine + Putrescine -> 5''-Methylthioadenosine + H+ + Spermidine in the cytosol. spermidine synthase, no gene assigned.
- S-Adenosylmethioninamine + Spermidine -> 5''-Methylthioadenosine + H+ + Spermine in the cytosol. spermine synthase, no gene assigned.
- ADP-glucose -> ADP + Amylose + H+ in the cytosol. amylose synthase, encoded by sll0945 or sll1393.
- 2 Acetyl-CoA -> Acetoacetyl-CoA + CoA in the cytosol. B-ketotiolase, encoded by slr1993.
- 2-C-Methyl-D-erythritol 2,4-cyclodiphosphate + 2 Reduced ferredoxin + H+ -> 2 Oxidized ferredoxin + 1-Hydroxy-2-methyl-2-butenyl 4-diphosphate + H2O in the cytosol. 2C-methyl-D-erythritol 2,4 cyclodiphosphate dehydratase (FRDX), encoded by slr2136.
- Geranyl diphosphate + H+ + 7 Isopentenyl diphosphate -> all-trans-Nonaprenyl diphosphate + 7 Diphosphate in the cytosol. geranyl-diphosphate transtransferase (adding 7 isopentenyl units), encoded by slr0611.
- Geranylgeranyl diphosphate + H+ + 5 Isopentenyl diphosphate -> all-trans-Nonaprenyl diphosphate + 5 Diphosphate in the cytosol. geranyl-diphosphate:isopentenyl-diphosphate transtransferase (adding 5 isopentenyl units), encoded by slr0611.
- Aminoimidazole ribotide + S-Adenosyl-L-methionine -> 4-Amino-2-methyl-5-phosphomethylpyrimidine + CO + 5''-Deoxyadenosine + Formate + H+ + L-Methionine in the cytosol. phosphomethylpyrimidine synthase, encoded by slr0118.
- 4-Amino-2-methyl-5-phosphomethylpyrimidine + ATP -> 2-Methyl-4-amino-5-hydroxymethylpyrimidine diphosphate + ADP + H+ in the cytosol. 4-amino-5-hydroxymethyl-2-methylpyrimidine 5-phosphotransferase (ATP), no gene assigned.
- ATP + Formate + 5''-Phosphoribosylglycinamide -> ADP + 5''-Phosphoribosyl-N-formylglycinamide + H+ + Orthophosphate in the cytosol. GAR transformylase (ATP), encoded by slr0861.
- Aminoimidazole ribotide + 2 H+ -> 4-Amino-5-hydroxymethyl-2-methylpyrimidine + Glycolaldehyde + Orthophosphate in the cytosol. phosphomethylpyrimidine synthase, encoded by slr0118.
- NAD+ + O-Phospho-4-hydroxy-L-threonine -> 2-Amino-3-oxo-4-phosphonooxybutyrate + H+ + NADH in the cytosol. pyrodoxine-5-phosphate synthase a, encoded by sll0660.
- 2-Amino-3-oxo-4-phosphonooxybutyrate + H+ -> 3-Amino-2-oxopropyl phosphate + CO2 in the cytosol. pyrodoxine-5-phosphate synthase b, no gene assigned.
- 3-Amino-2-oxopropyl phosphate + 1-Deoxy-D-xylulose 5-phosphate <-> 2 H2O + H+ + Pyridoxine phosphate + Orthophosphate in the cytosol. pyrodoxine-5-phosphate synthase c, encoded by slr1779.
- GDP-mannose -> GDP-4-dehydro-6-deoxy-D-mannose + H2O in the cytosol. GDP-D-mannose dehydratase, encoded by sll1212 or slr1072.
- L-Aspartyl-tRNA(Asn) + ATP + L-Glutamine + H2O -> ADP + L-Asparaginyl-tRNA(Asn) + L-Glutamate + H+ + Orthophosphate in the cytosol. aspartyl-tRNA(Asn) amidotransferase, encoded by sll1435 and slr0033 and slr0877.
- ATP + CO2 + 7,8-Diaminononanoate -> ADP + Dethiobiotin + 3 H+ + Orthophosphate in the cytosol. dethiobiotin synthase, encoded by slr0523.
- UDP-N-acetyl-alpha-D-glucosamine <-> UDP-N-acetyl-D-mannosamine in the cytosol. UDP-N-acetyl-D-glucosamine 2-epimerase (Hydrolysis), encoded by slr0624.
- H2O + UDP-N-acetyl-alpha-D-glucosamine -> N-acetyl-D-mannosamine + H+ + UDP in the cytosol. UDP-N-acetyl-D-glucosamine 2-epimerase (Hydrolysis), encoded by slr0624.
- 2 ADP <-> P1,P4-Bis(5''-adenosyl)tetraphosphate + Orthophosphate in the cytosol. ATP adenylyltransferase, encoded by sll0509.
- 2 H2O + Undecaprenyl-diphospho-N-acetylmuramoyl-(N-acetylglucosamine)-L-alanyl-D-glutamyl-meso-2,6-diaminopimeloyl-D-alanyl-D-alanine -> 2 D-Alanine + 2 Crosslinked peptideglycan in the cytosol. D-alanyl-D-alanine carboxypeptidase, encoded by sll0777 and slr0646 and slr0804 and slr1924 and sll1833 and slr0488 and slr1534.
- beta-D-Glucose + NADP+ <-> D-Glucono-1,5-lactone + H+ + NADPH in the cytosol. glucose 1-dehydrogenase (NADPH), encoded by sll1709.
- Arsenate ion + Glutaredoxin <-> Arsenite + Glutaredoxin disulfide + 2 H+ in the cytosol. arsanate reductase, encoded by sll5104 and slr0946.
- ATP + CoA + H+ + Hexadecanoic acid -> AMP + Palmitoyl-CoA + Diphosphate in the cytosol. palmitate CoA ligase, encoded by slr1609.
- 2 Fe3+ + NADH -> 2 Fe2+ + H+ + NAD+ in the cytosol. Ferric reductase, encoded by slr7059.
- AMP + H2O -> IMP + Ammonia in the cytosol. AMP deaminase, encoded by sll0063.
- Acetyl-CoA + Putrescine -> N-Acetylputrescine + CoA + H+ in the cytosol. acetyl-putrecine synthase, encoded by sll7050.
- Cholesterol + NAD+ <-> H+ + NADH + 7-Dehydrocholesterol; Provitamin D3 in the cytosol. provitamin D3 synthase, encoded by slr1307.
- ATP + Ethanolamine <-> ADP + Ethanolamine phosphate + H+ in the cytosol. ethanolamine kinase, encoded by sll0066.
- 7,8-Dihydrobiopterin + 2 H+ + NADPH <-> NADH + Tetrahydrobiopterin in the cytosol. dihydropteridine reductase (NADPH), encoded by slr1920.
- Cytidine + Orthophosphate <-> Cytosine + alpha-D-Ribose 1-phosphate in the cytosol. pyrimidine-nucleoside phosphorylase, encoded by slr1397.
- ATP + CoA + Phenyl acetate -> AMP + H+ + Phenylacetyl-CoA + Diphosphate in the cytosol. phenylacetate---CoA ligase, encoded by sll8012.
- H2O + 3-Indoleacetonitrile -> H+ + Indole-3-acetate + Ammonia in the cytosol. 3-Indoleacetonitrile aminohydrolase, encoded by sll0784.
- H2O + Maltohexaose -> D-Glucose + Maltopentose in the cytosol. maltohexose glycosidase, encoded by sll0842.
- S-Adenosyl-L-methionine + tRNA containing uridine at position 54 -> S-Adenosyl-L-homocysteine + H+ + tRNA containing ribothymidine at position 54 in the cytosol. transfer RNA uracil54 5-methyltransferase, encoded by slr0457.
- H+ + Malonyl-[acyl-carrier protein] -> Acetyl-[acyl-carrier protein] + CO2 in the cytosol. malate-ACP decarboxylase, encoded by slr0909.
- Orthophosphate + alpha,alpha''-Trehalose 6-phosphate -> beta-D-Glucose 1-phosphate + D-Glucose 6-phosphate in the cytosol. trehalose-6-phosphate glycosidase, encoded by slr1841.
- beta-D-Glucose 1-phosphate -> beta-D-Glucose 6-phosphate in the cytosol. beta-phosphoglucomutase, encoded by sll1138.
- beta-D-Glucose 6-phosphate <-> D-Fructose 6-phosphate in the cytosol. Glucose-6-phosphate isomerase (2), encoded by slr1349.
- D-Fructose 6-phosphate + Orthophosphate -> Acetyl phosphate + D-Erythrose 4-phosphate + H2O in the cytosol. fructose-6-phosphate phosphoketolase, encoded by sll0529 or slr0453.
- 4a-Hydroxytetrahydrobiopterin <-> Dihydrobiopterin + H2O in the cytosol. 4a-hydroxytetrahydrobiopterin dehydratase, encoded by ssl2296.
- 3-Hydroxy-2-methylpropanoate + NAD+ -> H+ + (S)-Methylmalonate semialdehyde + NADH in the cytosol. 3-hydroxyisobutyrate dehydrogenase, encoded by slr0229.
- H+ + Hydroxypyruvate + NADH -> D-Glycerate + NAD+ in the cytosol. hydroxypyruvate reductase (NADH), encoded by sll1908 or slr1556.
- Oxygen + Pyridoxine -> Hydrogen peroxide + Pyridoxal in the cytosol. pyridoxine oxidase, encoded by sll1440.
- 2 Hydrogen peroxide + Pyridoxamine -> 2 H2O + NH4+ + 0.5 Oxygen + Pyridoxal in the cytosol. pyridoxal oxidase, encoded by sll1440.
- H2O + Phenyl acetate -> 2-Hydroxyphenylacetate + H+ in the cytosol. phenylacetate 2-hydroxylase, no gene assigned.
- 2-Hydroxyphenylacetate + H+ + NADH + Oxygen -> H2O + Homogentisate + NAD+ in the cytosol. 2--hydroxyphenylacetate hydroxylase, no gene assigned.
- Oxygen + L-Phenylalanine -> CO2 + H2O + 2-Phenylacetamide in the cytosol. L-phenylalanine oxidoreductase (decarboxylating), no gene assigned.
- ->. dna sink transport reaction, no gene assigned.
- 1,2-Diacyl-sn-glycerol (dihexadecanoyl, n-C16_0) + UDP-glucose -> 3-D-glucosyl-1,2-Diacylglycerol (n-C16) + H+ + UDP in the cytosol. UDPglucose:1,2-diacylglycerol 3-beta-D-glucosyltransferase (n-C16 0), encoded by sll1377.
- 3-D-glucosyl-1,2-Diacylglycerol (n-C16) <-> 1,2-Diacyl-3-beta-D-galactosyl-sn-glycerol (n-C16) in the cytosol. 1,2-diacylglycerol 3-beta-D-glucose epimerase(n-C16 0), no gene assigned.
- 2 1,2-Diacyl-3-beta-D-galactosyl-sn-glycerol (n-C16) -> 1,2-Diacyl-sn-glycerol (dihexadecanoyl, n-C16_0) + Digalactosyl-diacylglycerol(n-C16) in the cytosol. 3-beta-D-Galactosyl-1,2-diacylglycerol mono-beta-D-galactosyldiacyl glycerol beta-D-galactosyltransferase (n-C16 0), encoded by slr1508.
- 1,2-Diacyl-sn-glycerol (dihexadec-9-enoyl, n-C16_1) + UDP-glucose -> 3-D-glucosyl-1,2-Diacylglycerol (n-C16_1) + H+ + UDP in the cytosol. UDPglucose:1,2-diacylglycerol 3-beta-D-glucosyltransferase (n-C16 1), encoded by sll1377.
- 3-D-glucosyl-1,2-Diacylglycerol (n-C16_1) <-> 1,2-Diacyl-3-beta-D-galactosyl-sn-glycerol (n-C16_1) in the cytosol. 1,2-diacylglycerol 3-beta-D-glucose epimerase(n-C16 1), no gene assigned.
- 2 1,2-Diacyl-3-beta-D-galactosyl-sn-glycerol (n-C16_1) -> 1,2-Diacyl-sn-glycerol (dihexadec-9-enoyl, n-C16_1) + Digalactosyl-diacylglycerol(n-C16_1) in the cytosol. 3-beta-D-Galactosyl-1,2-diacylglycerol mono-beta-D-galactosyldiacyl glycerol beta-D-galactosyltransferase (n-C16 1), encoded by slr1508.
- 1,2-Diacyl-sn-glycerol (dioctadecanoyl, n-C18_0) + UDP-glucose -> 3-D-glucosyl-1,2-Diacylglycerol (n-C18_0) + H+ + UDP in the cytosol. UDPglucose:1,2-diacylglycerol 3-beta-D-glucosyltransferase (n-C18 0), encoded by sll1377.
- 3-D-glucosyl-1,2-Diacylglycerol (n-C18_0) <-> 1,2-Diacyl-3-beta-D-galactosyl-sn-glycerol (n-C18_0) in the cytosol. 1,2-diacylglycerol 3-beta-D-glucose epimerase(n-C18 0), no gene assigned.
- 2 1,2-Diacyl-3-beta-D-galactosyl-sn-glycerol (n-C18_0) -> 1,2-Diacyl-sn-glycerol (dioctadecanoyl, n-C18_0) + Digalactosyl-diacylglycerol(n-C18_0) in the cytosol. 3-beta-D-Galactosyl-1,2-diacylglycerol mono-beta-D-galactosyldiacyl glycerol beta-D-galactosyltransferase (n-C18 0), encoded by slr1508.
- 1,2-Diacyl-sn-glycerol (dioctadec-11-enoyl, n-C18_1) + UDP-glucose -> 3-D-glucosyl-1,2-Diacylglycerol (n-C18_1) + H+ + UDP in the cytosol. UDPglucose:1,2-diacylglycerol 3-beta-D-glucosyltransferase (n-C18 1), encoded by sll1377.
- 3-D-glucosyl-1,2-Diacylglycerol (n-C18_1) <-> 1,2-Diacyl-3-beta-D-galactosyl-sn-glycerol (n-C18_1) in the cytosol. 1,2-diacylglycerol 3-beta-D-glucose epimerase(n-C18 1), no gene assigned.
- 2 1,2-Diacyl-3-beta-D-galactosyl-sn-glycerol (n-C18_1) -> 1,2-Diacyl-sn-glycerol (dioctadec-11-enoyl, n-C18_1) + Digalactosyl-diacylglycerol(n-C18_1) in the cytosol. 3-beta-D-Galactosyl-1,2-diacylglycerol mono-beta-D-galactosyldiacyl glycerol beta-D-galactosyltransferase (n-C18 1), encoded by slr1508.